Model Exported from COBRA Toolbox (emilpaulitz/PCM): MetaCyc:L-citrulline biosynthesis
Organism: an organism or community that the file does not name
12 reactions and 6 genes.

reaction | equation | compartment | EC | gene rule | PMID
L-glutamine amidohydrolase | H2O, water + Glutamine + 2.94767 prot_G00606 → Glutamate + Ammonia | chloroplast | 1.4.7.1, 2.6.1.85, 6.3.4.2, 6.3.5.5 | ATZin9_2G29380 | -
L-ornithine:2-oxo-acid aminotransferase (reversible) | Glutamate + L-glutamic + 0.447453 prot_standard → alpha-Ketoglutarate, 2-Oxoglutarate + L-Ornithine + H+, proton | chloroplast | 2.6.1.13 | - | -
L-ornithine:2-oxo-acid aminotransferase | alpha-Ketoglutarate, 2-Oxoglutarate + L-Ornithine + H+, proton + 0.447453 prot_standard → Glutamate + L-glutamic | chloroplast | 2.6.1.13 | - | -
(spontaneous) | L-glutamic → H2O, water + H+, proton + (S)-1-pyrroline-5-carboxylate | chloroplast | - | - | -
L-glutamine amidohydrolase | H2O, water + Glutamine + 5.08162 prot_G00468 → Glutamate + Ammonia | chloroplast | 1.4.7.1, 2.6.1.85, 6.3.4.2, 6.3.5.5 | ATZin9_2G41300 | -
L-glutamine amidohydrolase | H2O, water + Glutamine + 5.05597 prot_G01529 → Glutamate + Ammonia | chloroplast | 1.4.7.1, 2.6.1.85, 6.3.4.2, 6.3.5.5 | ATZin9_5G13010 | -
L-glutamine amidohydrolase | H2O, water + Glutamine + 6.92613 prot_G01395 → Glutamate + Ammonia | chloroplast | 1.4.7.1, 2.6.1.85, 6.3.4.2, 6.3.5.5 | ATZin9_5G51920 | -
L-arginine amidinohydrolase | H2O, water + L-Arginine + 0.00931979 prot_Q9ZPF5 → L-Ornithine + Urea | chloroplast | 3.5.3.1 | At4g08870 | -
L-arginine amidinohydrolase (reversible) | L-Ornithine + Urea + 0.00931979 prot_Q9ZPF5 → H2O, water + L-Arginine | chloroplast | 3.5.3.1 | At4g08870 | -
(spontaneous) (reversible) | H2O, water + H+, proton + (S)-1-pyrroline-5-carboxylate → L-glutamic | chloroplast | - | - | -
Carbamoyl-phosphate:L-ornithine carbamoyltransferase | L-Ornithine + Carbamoyl phosphate + 0.0126741 prot_G00208 → Orthophosphate + L-Citrulline | chloroplast | 2.1.3.3 | ATZin9_1G67130 | -
Carbamoyl-phosphate:L-ornithine carbamoyltransferase (reversible) | Orthophosphate + L-Citrulline + 0.105617 prot_G00208 → L-Ornithine + Carbamoyl phosphate | chloroplast | 2.1.3.3 | ATZin9_1G67130 | -

Genes: ATZin9_2G29380, ATZin9_2G41300, ATZin9_5G13010, ATZin9_5G51920, At4g08870, ATZin9_1G67130